One subsystem of KBase model GCF_001456315.1, a genome-scale metabolic model of Xylella fastidiosa: 6 reactions and 4 genes.
The model file names no subsystems; reactions are grouped by the subsystem or pathway that their identifiers have in BiGG, VMH, KEGG or MetaCyc, so a group may be only a fragment of its pathway.

1. (2S,3R)-3-hydroxybutane-1,2,3-tricarboxylate pyruvate-lyase (succinate-forming), EC 4.1.3.30
   Methylisocitrate ⇌ Pyruvate + Succinate  (cytosol)
   Genes: XFHB_RS10070

2. ATP:propanoate adenylyltransferase, EC 6.2.1.1, 6.2.1.17
   PPi + Propionyladenylate → ATP + Propionate  (cytosol)
   Genes: XFHB_RS09190

3. Propanoate:CoA ligase (ADP-forming), EC 6.2.1.13
   ATP + CoA + Propionate ⇌ ADP + Phosphate + Propionyl-CoA  (cytosol)
   Genes: XFHB_RS09190

4. Propionyladenylate:CoA propionyltransferase, EC 6.2.1.1, 6.2.1.17
   CoA + Propionyladenylate → AMP + H+ + Propionyl-CoA  (cytosol)
   Genes: XFHB_RS09190

5. 2-Hydroxybutane-1,2,3-tricarboxylate hydro-lyase, EC 4.2.1.79
   2-Methylcitrate ⇌ H2O + cis-2-Methylaconitate  (cytosol)
   Genes: XFHB_RS09950

6. (2S,3R)-3-Hydroxybutane-1,2,3-tricarboxylate hydro-lyase, EC 4.2.1.99
   Methylisocitrate ⇌ H2O + cis-2-Methylaconitate  (cytosol)
   Genes: XFHB_RS01280

Subsystem: Propanoate metabolism